Cysteine and methionine metabolism in Gemmiger sp. An50
Subsystem of 1965639.0 (lanl/friendlyNets), a genome-scale metabolic model of Gemmiger sp. An50. It holds 15 reactions and 16 genes.
The model file names no subsystems; reactions are grouped by the subsystem or pathway that their identifiers have in BiGG, VMH, KEGG or MetaCyc, so a group may be only a fragment of its pathway.

- Acetyl-CoA + L-Serine => CoA + O-Acetyl-L-serine in the cytosol. acetyl-CoA:L-serine O-acetyltransferase (EC 2.3.1.30), encoded by WP_087181899.1 or WP_087182685.1.
- H2S + O-Acetyl-L-serine => Acetate + L-Cysteine in the cytosol. O3-acetyl-L-serine:hydrogen-sulfide 2-amino-2-carboxyethyltransferase (EC 2.5.1.47, 2.5.1.65), encoded by WP_087180394.1 or WP_087181350.1.
- 2-Oxoglutarate + L-Cysteine <=> Mercaptopyruvate + L-Glutamate in the cytosol. L-Cysteine:2-oxoglutarate aminotransferase (EC 2.6.1.1, 2.6.1.3), encoded by WP_087181088.1 or WP_087181663.1 or WP_087180890.1 or WP_087181341.1.
- L-Cysteine + O-Succinyl-L-homoserine <=> (2R)-2-azaniumyl-4-{[(2R)-2-azaniumyl-2-carboxylatoethyl]sulfanyl}butanoate + Succinate + H+ in the cytosol. O-Succinyl-L-homoserine succinate-lyase (adding cysteine) (EC 2.5.1.48, 4.2.99.9), encoded by WP_087180970.1.
- O-Acetyl-L-homoserine + H2S2O3 + trdrd => Acetate + H+ + Sulfite + Homocysteine + trdox in the cytosol. O-acetyl-L-homoserine acetate-lyase (L-homocysteine forming), encoded by WP_087180970.1.
- Homocysteine + 5-Methyltetrahydrofolate <=> L-Methionine + Tetrahydrofolate in the cytosol. 5-Methyltetrahydrofolate:L-homocysteine S-methyltransferase (EC 2.1.1.13), encoded by WP_087182005.1 or WP_275539305.1.
- H2O + ATP + L-Methionine => S-Adenosyl-L-methionine + Phosphate + PPi + H+ in the cytosol. ATP:L-methionine S-adenosyltransferase (EC 2.5.1.6), encoded by WP_087182173.1.
- S-Adenosyl-L-methionine + H+ => CO2 + S-Adenosylmethioninamine in the cytosol. S-adenosyl-L-methionine carboxy-lyase [(5-deoxy-5-adenosyl)(3-aminopropyl)methylsulfonium-forming] (EC 4.1.1.50), encoded by WP_087181086.1.
- S-Adenosylmethioninamine + Putrescine => H+ + 5-Methylthioadenosine + Spermidine in the cytosol. S-Adenosylmethioninamine:putrescine 3-aminopropyltransferase (EC 2.5.1.16), encoded by WP_087181084.1.
- 5-Methylthioadenosine + H2O <=> Adenine + 5-Methylthio-D-ribose in the cytosol. Methylthioadenosine methylthioribohydrolase (EC 3.2.2.16, 3.2.2.9), encoded by WP_087180911.1 and WP_087180911.1.
- S-Adenosyl-homocysteine + H2O <=> Adenine + S-Ribosylhomocysteine in the cytosol. S-Adenosyl-L-homocysteine homocysteinylribohydrolase (EC 3.2.2.9), encoded by WP_087180911.1.
- H2S + O-Acetyl-L-homoserine => Acetate + Homocysteine in the cytosol. O-acetyl-L-homoserine:hydrogen sulfide S-(3-amino-3-carboxypropyl)transferase (EC 2.5.1.49, 4.2.99.10), encoded by WP_087180970.1.
- Succinyl-CoA + L-Homoserine => CoA + O-Succinyl-L-homoserine in the cytosol. Succinyl-CoA:L-homoserine O-succinyltransferase (EC 2.3.1.46), encoded by WP_087180968.1.
- O-Succinyl-L-homoserine + H2S => Succinate + Homocysteine in the cytosol. O4-succinyl-L-homoserine:hydrogen sulfide S-(3-amino-3-carboxypropyl)transferase (EC 2.5.1.-, 2.5.1.48), encoded by WP_087180970.1.
- H2O + S-Adenosyl-homocysteine => Homocysteine + Adenosine in the cytosol. S-Adenosyl-L-homocysteine hydrolase (EC 3.3.1.1), no gene assigned.

Genes: WP_087181899.1, WP_087182685.1, WP_087180911.1, WP_087180394.1, WP_087181350.1, WP_087180970.1, WP_087182173.1, WP_087181088.1, WP_087181663.1, WP_087180890.1, WP_087181341.1, WP_087182005.1, WP_275539305.1, WP_087181084.1, WP_087180968.1, WP_087181086.1